ABC transporters - Chlamydia muridarum Nigg3 clone G28.38.1
KEGG pathway cmg02010
Organism: Chlamydia muridarum Nigg3 clone G28.38.1 (Prokaryotes > Bacteria > Chlamydiota > Chlamydia)
The steps and any description are KEGG's general ones. This genome's genes are matched to them by orthology.
Class: Environmental Information Processing > Membrane transport

The ATP-binding cassette (ABC) transporters form one of the largest known protein families, and are widespread in bacteria, archaea, and eukaryotes. They couple ATP hydrolysis to active transport of a wide variety of substrates such as ions, sugars, lipids, sterols, peptides, proteins, and drugs. The structure of a prokaryotic ABC transporter usually consists of three components; typically two integral membrane proteins each having six transmembrane segments, two peripheral proteins that bind and hydrolyze ATP, and a periplasmic (or lipoprotein) substrate-binding protein. Many of the genes for the three components form operons as in fact observed in many bacterial and archaeal genomes. On the other hand, in a typical eukaryotic ABC transporter, the membrane spanning protein and the ATP-binding protein are fused, forming a multi-domain protein with the membrane-spanning domain (MSD) and the nucleotide-binding domain (NBD).

Interactions and regulation (reference wiring, genes placed by orthology):
- Key: -> activation, -| inhibition, => induced expression, =| repressed expression, --- binding, -+- dissociation, ..> indirect effect, -/- lost interaction, ... state change.
- L-Arginine is linked to NC81_03340 [artJ] (relation type not given)
- Lipoprotein is linked to the complex of NC81_02140 [lolD] + NC81_02135 [lolC_E_F] (relation type not given)
- L-Arginine/L-Lysine/L-Histidine is linked to the complex of NC81_02010 [artQ] + NC81_02015 [artR] (relation type not given)
- Lipopolysaccharide is linked to the complex of NC81_00120 [lptB] + NC81_01140 [lptG] + NC81_01145 [lptF] (relation type not given)
- Oligopeptide is linked to the complex of NC81_02365 [oppF] + NC81_02370 [oppD] + NC81_02360 [oppC] + NC81_02355 [oppB] + NC81_02350 [oppA] (relation type not given)
- Zinc cation is linked to the complex of NC81_03530 [znuC] + NC81_03535 [znuB] + NC81_03525 [znuA] (relation type not given)
- Zinc cation/Manganese/Fe2+ is linked to the complex of NC81_01710 [troB] + NC81_01720 [troD] + NC81_01715 [troC] + NC81_01705 [troA] (relation type not given)
- Biotin is linked to NC81_03230 [bioY] (relation type not given)
- Biotin is linked to NC81_03230 [bioY] (relation type not given)

Genes:
- NC81_03340: ABC transporter substrate-binding protein [K09996]
- NC81_02010: ABC transporter permease [K17077]
- NC81_02015: amino acid ABC transporter ATP-binding protein [K23060; EC 7.4.2.1]
- NC81_02350: peptide ABC transporter substrate-binding protein [K15580]
- NC81_02355: peptide permease [K15581]
- NC81_02360: peptide permease [K15582]
- NC81_02370: peptide ABC transporter ATP-binding protein [K15583]
- NC81_02365: peptide ABC transporter ATP-binding protein [K10823]
- NC81_03525: metal ABC transporter substrate-binding protein [K09815]
- NC81_03535: metal ABC transporter permease [K09816]
- NC81_03530: metal ABC transporter ATP-binding protein [K09817; EC 7.2.2.20]
- NC81_01705: hypothetical protein [K11707]
- NC81_01715: iron ABC transporter [K11708]
- NC81_01720: iron ABC transporter [K11709]
- NC81_01710: manganese ABC transporter ATP-binding protein [K11710; EC 7.2.2.5]
- NC81_03230: biotin biosynthesis protein BioY [K03523]
- NC81_02135: ABC transporter permease [K09808]
- NC81_02140: ABC transporter ATP-binding protein [K09810; EC 7.6.2.-]
- NC81_01145: permease [K07091]
- NC81_01140: permease [K11720]
- NC81_00120: ABC transporter ATP-binding protein [K06861; EC 7.5.2.5]
